Valine, leucine and isoleucine biosynthesis in Photobacterium gaetbulicola Gung47
Subsystem of KBase model GCF_000940995.1, a genome-scale metabolic model of Photobacterium gaetbulicola Gung47. It holds 9 reactions and 8 genes.
The model file names no subsystems; reactions are grouped by the subsystem or pathway that their identifiers have in BiGG, VMH, KEGG or MetaCyc, so a group may be only a fragment of its pathway.

1. (S)-2-Aceto-2-hydroxybutanoate:NADP+ oxidoreductase (isomerizing), EC 1.1.1.86, 5.4.99.3
   2-Aceto-2-hydroxybutanoate <=> (R)-3-Hydroxy-3-methyl-2-oxopentanoate  (cytosol)
   Genes: H744_RS10000

2. (R)-2,3-Dihydroxy-3-methylpentanoate:NADP+ oxidoreductase (isomerizing), EC 1.1.1.86
   NADP + 2,3-Dihydroxy-3-methylvalerate <=> NADPH + H+ + (R)-3-Hydroxy-3-methyl-2-oxopentanoate  (cytosol)
   Genes: H744_RS10000

3. L-Valine:pyruvate aminotransferase, EC 2.6.1.66
   Pyruvate + L-Valine <=> L-Alanine + 3-Methyl-2-oxobutanoate  (cytosol)
   Genes: H744_RS10340

4. acetyl-CoA:3-methyl-2-oxobutanoate C-acetyltransferase (thioester-hydrolysing, carboxymethyl-forming), EC 2.3.3.13, 4.1.3.12
   H2O + Acetyl-CoA + 3-Methyl-2-oxobutanoate => CoA + H+ + 2-Isopropylmalate  (cytosol)
   Genes: H744_RS25800 and H744_RS01425

5. 2-Isopropylmalate hydro-lyase, EC 4.2.1.33
   2-Isopropylmalate <=> H2O + 2-Isopropylmaleate  (cytosol)
   Genes: H744_RS25815 or H744_RS25810 or (H744_RS25810 and H744_RS25815)

6. 3-Isopropylmalate hydro-lyase, EC 4.2.1.33
   3-Isopropylmalate <=> H2O + 2-Isopropylmaleate  (cytosol)
   Genes: H744_RS25815 or H744_RS25810 or (H744_RS25810 and H744_RS25815)

7. 3-Isopropylmalate:NAD+ oxidoreductase, EC 1.1.1.85
   NAD + 3-Isopropylmalate <=> NADH + H+ + 2-isopropyl-3-oxosuccinate  (cytosol)
   Genes: H744_RS25805

8. (R)-2,3-Dihydroxy-3-methylpentanoate hydro-lyase, EC 4.2.1.9
   2,3-Dihydroxy-3-methylvalerate => H2O + 3MOP  (cytosol)
   Genes: H744_RS10175

9. (R)-2,3-Dihydroxy-3-methylbutanoate:NADP+ oxidoreductase (isomerizing), EC 1.1.1.86
   NADP + 2,3-Dihydroxy-isovalerate <=> NADPH + H+ + 2-Oxo-3-hydroxyisovalerate  (cytosol)
   Genes: H744_RS10000

Genes: H744_RS25800, H744_RS01425, H744_RS10000, H744_RS10340, H744_RS25815, H744_RS25810, H744_RS25805, H744_RS10175